Degradation of aromatic compounds - Yersinia pestis A1122
KEGG pathway ypt01220
Organism: Yersinia pestis A1122 (Prokaryotes > Bacteria > Enterobacteria > Yersinia)
Projected from a reference pathway through KEGG orthologs, so not all of it need apply to this organism.
Class: Pathway map

Microorganisms are known to be capable of degrading diverse chemical substances including man-made chemicals in the environment that are mostly aromatic compounds. This diagram illustrates combination patterns of reaction modules for biodegradation of aromatic compounds, consisting of three main types of ring dihydroxylation modules, followed by meta- or ortho-cleavage modules, together with an optional preprocessing module for converting methyl group to carboxyl group on the aromatic ring.

Homoprotocatechuate degradation, homoprotocatechuate => 2-oxohept-3-enedioate (module M00533, complete in this genome)
1) 3,4-Dihydroxyphenylacetate => 2-Hydroxy-5-carboxymethylmuconate semialdehyde. 3,4-Dihydroxyphenylacetate + Oxygen <=> 2-Hydroxy-5-carboxymethylmuconate semialdehyde (R03303, EC 1.13.11.15). Catalysed by 3,4-dihydroxyphenylacetate 2,3-dioxygenase: A1122_17045.
2) 2-Hydroxy-5-carboxymethylmuconate semialdehyde => 5-Carboxymethyl-2-hydroxymuconate. 2-Hydroxy-5-carboxymethylmuconate semialdehyde + NAD+ + H2O <=> 5-Carboxymethyl-2-hydroxymuconate + NADH + H+ (R04418, EC 1.2.1.60). Catalysed by 5-carboxymethyl-2-hydroxymuconic-semialdehyde dehydrogenase: A1122_17050.
3) 5-Carboxymethyl-2-hydroxymuconate <=> 5-Carboxy-2-oxohept-3-enedioate (R04379, EC 5.3.3.10). Catalysed by 5-carboxymethyl-2-hydroxymuconate isomerase: A1122_17040.
4) 5-Carboxy-2-oxohept-3-enedioate => 2-Hydroxyhepta-2,4-dienedioate. 5-Carboxy-2-oxohept-3-enedioate <=> 2-Hydroxyhepta-2,4-dienedioate + CO2 (R04380, EC 4.1.1.68). Catalysed by 5-oxopent-3-ene-1,2,5-tricarboxylate decarboxylase / 2-hydroxyhepta-2,4-diene-1,7-dioate isomerase: A1122_17055, A1122_17060.
5) 2-Hydroxyhepta-2,4-dienedioate => 2-Oxohept-3-enedioate. 2-Oxohept-3-enedioate <=> 2-Hydroxyhepta-2,4-dienedioate (R04134, EC 5.3.3.-). Catalysed by 5-oxopent-3-ene-1,2,5-tricarboxylate decarboxylase / 2-hydroxyhepta-2,4-diene-1,7-dioate isomerase: A1122_17055, A1122_17060.

Further reactions
- 2-Hydroxymuconate <=> gamma-Oxalocrotonate (R03966, EC 5.3.2.6). Catalysed by 4-oxalocrotonate tautomerase: A1122_05875.
- Acetaldehyde => Acetyl-CoA. Acetaldehyde + CoA + NAD+ <=> Acetyl-CoA + NADH + H+ (R00228, EC 1.2.1.10). Catalysed by acetaldehyde dehydrogenase / alcohol dehydrogenase: A1122_15255.
- 2-Hydroxy-5-methyl-cis,cis-muconate <=> 2-Oxo-5-methyl-cis-muconate (R05389, EC 5.3.2.6). Catalysed by 4-oxalocrotonate tautomerase: A1122_05875.
- 2-Carboxy-2,5-dihydro-5-oxofuran-2-acetate => 2-Oxo-2,3-dihydrofuran-5-acetate. 2-Carboxy-2,5-dihydro-5-oxofuran-2-acetate <=> 2-Oxo-2,3-dihydrofuran-5-acetate + CO2 (R03470, EC 4.1.1.44). Catalysed by 4-carboxymuconolactone decarboxylase: A1122_07665, A1122_16185.
- Phenol => 4-Hydroxybenzoate. 4-Hydroxybenzoate <=> Phenol + CO2 (R01238, EC 4.1.1.61). Catalysed by flavin prenyltransferase: A1122_12170.
- 4-Hydroxyphenylacetate => 3,4-Dihydroxyphenylacetate. 4-Hydroxyphenylacetate + Oxygen + NADH + H+ <=> 3,4-Dihydroxyphenylacetate + NAD+ + H2O (R02698, EC 1.14.14.9). Catalysed by 4-hydroxyphenylacetate 3-monooxygenase: A1122_17020; flavin reductase (NADH): A1122_17015.
- 1-Hydroxymethylnaphthalene => 1-Naphthaldehyde. 1-Hydroxymethylnaphthalene + NAD+ <=> 1-Naphthaldehyde + NADH + H+ (R06917, EC 1.1.1.1). Catalysed by S-(hydroxymethyl)glutathione dehydrogenase / alcohol dehydrogenase: alcohol dehydrogenase class III (A1122_18405); acetaldehyde dehydrogenase / alcohol dehydrogenase: A1122_15255.
- (2-Naphthyl)methanol => 2-Naphthaldehyde. (2-Naphthyl)methanol + NAD+ <=> 2-Naphthaldehyde + NADH + H+ (R06927, EC 1.1.1.1). Catalysed by S-(hydroxymethyl)glutathione dehydrogenase / alcohol dehydrogenase: alcohol dehydrogenase class III; acetaldehyde dehydrogenase / alcohol dehydrogenase: A1122_15255.

Modules complete in this genome
- Homoprotocatechuate degradation, homoprotocatechuate => 2-oxohept-3-enedioate (M00533)
